Path2Models BMID000000140700: Purine metabolism
Organism: Burkholderia pseudomallei (strain K96243)
103 reactions and 141 genes.
The model assigns no subsystems; reactions are grouped by the KEGG pathway of their KEGG reaction, so a group may be only a fragment of its pathway. Arrows are two-way because the pipeline did not curate directions.

1. ATP:pyruvate 2-O-phosphotransferase (MNXR4545_i), EC 2.7.1.40
   pyruvate + ATP <-> H(+) + ADP + phosphoenolpyruvate  (intracellular)
   Genes: BPSL0797 or BPSS0128 or BPSL1510 or BPSL2140 or MetaCyc_GJNI_3660_MONOMER or MetaCyc_GJNI_811_MONOMER

2. GTP:pyruvate 2-O-phosphotransferase (MNXR59149_i), EC 2.7.1.40
   H(+) + pyruvate + GTP <-> H(+) + GDP(2-) + phosphoenolpyruvate  (intracellular)
   Genes: BPSL0797 or BPSS0128 or BPSL1510

3. 2'-Deoxyguanosine 5'-diphosphate:oxidized-thioredoxin 2'-oxidoreductase (MNXR55888_i), EC 1.17.4.1
   thioredoxin + GDP(2-) <-> thioredoxin disulfide + H2O + dGDP  (intracellular)
   Genes: BPSL2991 or BPSL2992 or BPSS0479 or BPSS2282 or MetaCyc_GJNI_4028_MONOMER

4. ATP:dGMP phosphotransferase (MNXR55214_i), EC 2.7.4.12, 2.7.4.8
   dGDP + ADP <-> ATP + dGMP(2-)  (intracellular)
   Genes: BPSL2563

5. 2'-Deoxyguanosine 5'-monophosphate phosphohydrolase (MNXR3881_i), EC 3.1.3.2, 3.1.3.31, 3.1.3.5, 3.1.3.6, 3.6.1.11
   H2O + dGMP(2-) <-> 2'-deoxyguanosine + phosphate  (intracellular)
   Genes: BPSL1502

6. dGTP triphosphohydrolase (MNXR3905_i), EC 3.1.5.1
   H2O + dGTP(3-) <-> H(+) + triphosphate(4-) + 2'-deoxyguanosine  (intracellular)
   Genes: BPSL3167

7. ATP:deoxyguanosine 5'-phosphotransferase (MNXR1527_i), EC 2.7.1.113, 2.7.1.74
   H(+) + dGMP(2-) + ADP <-> ATP + 2'-deoxyguanosine  (intracellular)
   Genes: BPSL1502 or MetaCyc_GJNI_2899_MONOMER

8. Deoxyguanosine:orthophosphate ribosyltransferase (MNXR4525_i), EC 2.4.2.1, 2.4.2.4
   guanine + 2-deoxy-alpha-D-ribose 1-phosphate(2-) <-> 2'-deoxyguanosine + phosphate  (intracellular)

9. 2'-Deoxyguanosine 5'-triphosphate diphosphohydrolase (MNXR3894_i), EC 3.5.4.25, 3.6.1.-, 3.6.1.19, 3.6.1.23, 3.6.1.55, 3.6.1.56
   H2O + dGTP(3-) <-> H(+) + diphosphate(3-) + dGMP(2-)  (intracellular)
   Genes: BPSL2566

10. 5-phosphoribosylamine:diphosphate phospho-alpha-D-ribosyltransferase (glutamate-amidating) (MNXR55597_i), EC 2.4.2.14
   H2O + L-glutamine zwitterion + 5-phosphoribosyl diphosphate <-> diphosphate(3-) + 5-phosphonato-D-ribosylaminium(1-) + L-glutamate  (intracellular)
   Genes: BPSS1692 or MetaCyc_GJNI_5262_MONOMER

11. Xanthosine-5'-phosphate:L-glutamine amido-ligase (AMP-forming) (MNXR32727_i), EC 6.3.4.1, 6.3.5.2
   H2O + 5'-xanthylate(2-) + ATP + L-glutamine zwitterion <-> 2 H(+) + diphosphate(3-) + GMP(3-) + AMP + L-glutamate  (intracellular)
   Genes: BPSL2127 or BPSL3430 or MetaCyc_GJNI_4019_MONOMER or MetaCyc_GJNI_2174_MONOMER or MetaCyc_GJNI_3529_MONOMER

12. 5'-Phosphoribosylformylglycinamide:L-glutamine amido-ligase (ADP-forming) (MNXR55855_i), EC 6.3.5.3
   H2O + ATP + L-glutamine zwitterion + N(2)-formyl-N(1)-(5-phospho-D-ribosyl)glycinamide(2-) <-> H(+) + 2-(Formamido)-N1-(5-prime-phosphoribosyl)acetamidine + ADP + L-glutamate + phosphate  (intracellular)
   Genes: BPSL1416 or MetaCyc_GJNI_1454_MONOMER

13. 2-(Formamido)-N1-(5-phosphoribosyl)acetamidine cyclo-ligase (ADP-forming) (MNXR55853_i), EC 6.3.3.1
   H(+) + ATP + 2-(Formamido)-N1-(5-prime-phosphoribosyl)acetamidine <-> H(+) + 5-amino-1-(5-phosphonato-D-ribosyl)imidazol-3-ium + ADP + phosphate  (intracellular)
   Genes: BPSL2818 or MetaCyc_GJNI_2894_MONOMER

14. 5-amino-1-(5-phospho-D-ribosyl)imidazole:carbon-dioxide ligase (ADP-forming) (MNXR590_i), EC 6.3.4.18
   2 H(+) + 5-carboxylatoamino-1-(5-O-phosphonato-D-ribosyl)imidazole(3-) + ADP + phosphate <-> ATP + 5-amino-1-(5-phosphonato-D-ribosyl)imidazol-3-ium + bicarbonate  (intracellular)
   Genes: BPSL0801 or MetaCyc_GJNI_815_MONOMER

15. 1-(5-phospho-D-ribosyl)-5-amino-4-imidazolecarboxylate carboxy-lyase (MNXR592_i), EC 4.1.1.21
   2 H(+) + 5-amino-1-(5-phosphonato-D-ribosyl)imidazole-4-carboxylate <-> CO(2) + 5-amino-1-(5-phosphonato-D-ribosyl)imidazol-3-ium  (intracellular)
   Genes: MetaCyc_GJNI_814_MONOMER or MetaCyc_GJNI_815_MONOMER

16. Urea amidohydrolase (MNXR5297_i), EC 3.5.1.5
   2 H(+) + urea + H2O <-> CO(2) + 2 NH4(+)  (intracellular)
   Genes: BPSL2657 or BPSL2658 or BPSL2659 or MetaCyc_GJNI_2730_MONOMER or MetaCyc_GJNI_2731_MONOMER or MetaCyc_GJNI_2732_MONOMER

17. (S)-ureidoglycolate amidohydrolase (decarboxylating) (MNXR5248_i), EC 3.5.3.19
   2 H(+) + H2O + (-)-ureidoglycolate <-> CO(2) + 2 NH4(+) + glyoxylate  (intracellular)
   Genes: BPSL2115 or BPSL2944 or MetaCyc_GJNI_2162_MONOMER or MetaCyc_GJNI_3021_MONOMER

18. ATP:carbamate phosphotransferase (MNXR1064_i), EC 2.7.2.2
   2 H(+) + carbamoyl phosphate(2-) + ADP <-> CO(2) + NH4(+) + ATP  (intracellular)
   Genes: BPSL1745 or MetaCyc_GJNI_1781_MONOMER

19. 2-oxo-4-hydroxy-4-carboxy-5-ureidoimidazoline decarboxylase (MNXR60197_i), EC 4.1.1.-, 4.1.1.n1
   H(+) + 5-hydroxy-2-oxo-4-ureido-2,5-dihydro-1H-imidazole-5-carboxylate <-> CO(2) + Allantoin  (intracellular)
   Genes: BPSL2117 or MetaCyc_GJNI_2164_MONOMER

20. Allantoin amidohydrolase (MNXR55024_i), EC 3.5.2.5
   H2O + Allantoin <-> H(+) + allantoate  (intracellular)
   Genes: BPSL1681 or MetaCyc_GJNI_1717_MONOMER

21. Allantoate amidinohydrolase (MNXR665_i), EC 3.5.3.4
   H2O + allantoate <-> urea + (-)-ureidoglycolate  (intracellular)
   Genes: BPSL2116 or BPSL2945 or MetaCyc_GJNI_2163_MONOMER or MetaCyc_GJNI_3022_MONOMER

22. (S)-ureidoglycolate urea-lyase (glyoxylate-forming) (MNXR5684_i), EC 4.3.2.3
   urea + glyoxylate <-> (-)-ureidoglycolate  (intracellular)
   Genes: BPSS2126

23. (S)-Ureidoglycolate:NADP+ oxidoreductase (MNXR6856_i), EC 1.1.1.154
   H(+) + oxalurate + NADPH <-> (-)-ureidoglycolate + NADP(+)  (intracellular)

24. Ureidoglycine aminohydrolase (MNXR59879_i), EC 3.5.3.-, 3.5.3.9
   H2O + (S)-2-ureidoglycine <-> NH4(+) + (-)-ureidoglycolate  (intracellular)

25. Deoxyadenosine aminohydrolase (MNXR1403_i), EC 3.5.4.17, 3.5.4.4
   H(+) + H2O + 2'-deoxyadenosine <-> NH4(+) + 2'-deoxyinosine  (intracellular)
   Genes: BPSL2539 or MetaCyc_GJNI_2605_MONOMER

26. Deoxyinosine:orthophosphate ribosyltransferase (MNXR4527_i), EC 2.4.2.1, 2.4.2.4
   hypoxanthine + 2-deoxy-alpha-D-ribose 1-phosphate(2-) <-> phosphate + 2'-deoxyinosine  (intracellular)

27. Adenosine aminohydrolase (MNXR466_i), EC 3.5.4.4
   H(+) + H2O + adenosine <-> NH4(+) + inosine  (intracellular)
   Genes: BPSL2539 or MetaCyc_GJNI_2605_MONOMER

28. Inosine 5'-monophosphate phosphohydrolase (MNXR3873_i), EC 3.1.3.1, 3.1.3.31, 3.1.3.5
   inosine + phosphate <-> IMP(2-) + H2O  (intracellular)
   Genes: BPSL1502

29. IMP:L-aspartate ligase (GDP-forming) (MNXR54990_i), EC 6.3.4.4
   H(+) + IMP(2-) + L-aspartate(1-) + GTP <-> 2 H(+) + GDP(2-) + N(6)-(1,2-dicarboxylatoethyl)-AMP(4-) + phosphate  (intracellular)
   Genes: BPSL1524 or MetaCyc_GJNI_1562_MONOMER

30. N6-(1,2-dicarboxyethyl)AMP AMP-lyase (fumarate-forming) (MNXR514_i), EC 4.3.2.2
   AMP + fumarate(2-) <-> N(6)-(1,2-dicarboxylatoethyl)-AMP(4-)  (intracellular)
   Genes: BPSL2928 or MetaCyc_GJNI_3005_MONOMER

31. ATP:GMP phosphotransferase (MNXR55568_i), EC 2.7.4.8
   H(+) + GMP(3-) + ATP <-> GDP(2-) + ADP  (intracellular)
   Genes: BPSL2563 or MetaCyc_GJNI_2633_MONOMER

32. guanosine-3',5'-bis(diphosphate) 3'-diphosphohydrolase (MNXR55843_i), EC 3.1.7.2
   H(+) + guanosine 3',5'-bis(diphosphate) + H2O <-> diphosphate(3-) + GDP(2-)  (intracellular)
   Genes: BPSL2561 or MetaCyc_GJNI_2631_MONOMER

33. polyribonucleotide:phosphate guanylyltransferase (MNXR59154_i), EC 2.7.7.8
   A 3'-phosphopolynucleotide + phosphate <-> GDP(2-) + A 3'-phosphopolynucleotide  (intracellular)
   Genes: BPSL1207

34. polyribonucleotide:phosphate adenylyltransferase (MNXR59152_i), EC 2.7.7.8
   A 3'-phosphopolynucleotide + phosphate <-> A 3'-phosphopolynucleotide + ADP  (intracellular)
   Genes: BPSL1207

35. ATP:polynucleotide adenylyltransferase (MNXR59150_i), EC 2.7.7.19, 2.7.7.48, 2.7.7.6
   ATP + A 3'-phosphopolynucleotide <-> diphosphate(3-) + A 3'-phosphopolynucleotide  (intracellular)
   Genes: BPSL2562 or BPSL3187 or BPSL3220 or BPSL3221

36. GTP:RNA guanylyltransferase (DNA-directed) (MNXR59156_i), EC 2.7.7.48, 2.7.7.6
   A 3'-phosphopolynucleotide + GTP <-> diphosphate(3-) + A 3'-phosphopolynucleotide  (intracellular)
   Genes: BPSL2562 or BPSL3187 or BPSL3220 or BPSL3221

37. Deoxyadenosine 5'-triphosphate:DNA deoxynucleotidyltransferase (DNA-directed) (MNXR14582_i), EC 2.7.7.7
   diphosphate(3-) + DNA <-> dATP + DNA  (intracellular)
   Genes: BPSL0074 or BPSL0966 or BPSL1117 or BPSL1341 or BPSL1437 or BPSL1498 or BPSL2556 or BPSL2936 or BPSS1770

38. 2'-Deoxyadenosine 5'-triphosphate:oxydized-thioredoxin 2'-oxidoreductase (MNXR4645_i), EC 1.17.4.2
   thioredoxin + ATP <-> thioredoxin disulfide + H2O + dATP  (intracellular)
   Genes: BPSL2356

39. ATP:dADP phosphotransferase (MNXR55765_i), EC 2.7.4.6
   ATP + dADP <-> dATP + ADP  (intracellular)
   Genes: BPSL1510 or BPSL0797 or BPSS0128 or MetaCyc_GJNI_1548_MONOMER

40. dATP:pyruvate 2-O-phosphotransferase (MNXR59224_i), EC 2.7.1.40
   pyruvate + dATP <-> H(+) + dADP + phosphoenolpyruvate  (intracellular)
   Genes: BPSL0797 or BPSS0128 or BPSL1510

41. 2'-Deoxyadenosine 5'-diphosphate:oxidized-thioredoxin 2'-oxidoreductase (MNXR55886_i), EC 1.17.4.1
   thioredoxin + ADP <-> thioredoxin disulfide + H2O + dADP  (intracellular)
   Genes: BPSL2991 or BPSL2992 or BPSS0479 or BPSS2282 or MetaCyc_GJNI_4028_MONOMER or MetaCyc_GJNI_3068_MONOMER or MetaCyc_GJNI_3069_MONOMER

42. ATP:dAMP phosphotransferase (MNXR55198_i), EC 2.7.4.11, 2.7.4.3
   dADP + ADP <-> ATP + dAMP  (intracellular)
   Genes: BPSL0875

43. 2'-Deoxyadenosine 5'-monophosphate phosphohydrolase (MNXR3879_i), EC 3.1.3.5
   H2O + dAMP <-> 2'-deoxyadenosine + phosphate  (intracellular)
   Genes: BPSL1502

44. ATP:deoxyadenosine 5'-phosphotransferase (MNXR1405_i), EC 2.7.1.74, 2.7.1.76
   H(+) + dAMP + ADP <-> ATP + 2'-deoxyadenosine  (intracellular)
   Genes: BPSL1502 or MetaCyc_GJNI_2899_MONOMER

45. Deoxyadenosine:orthophosphate ribosyltransferase (MNXR4523_i), EC 2.4.2.1, 2.4.2.4
   adenine + 2-deoxy-alpha-D-ribose 1-phosphate(2-) <-> 2'-deoxyadenosine + phosphate  (intracellular)

46. 2'-Deoxyguanosine 5'-triphosphate:oxydized-thioredoxin 2'-oxidoreductase (MNXR4647_i), EC 1.17.4.2
   thioredoxin + GTP <-> thioredoxin disulfide + H2O + dGTP(3-)  (intracellular)
   Genes: BPSL2356

47. ATP:dGDP phosphotransferase (MNXR55762_i), EC 2.7.4.6
   H(+) + ATP + dGDP <-> dGTP(3-) + ADP  (intracellular)
   Genes: BPSL1510 or BPSL0797 or BPSS0128 or MetaCyc_GJNI_1548_MONOMER

48. Deoxyguanosine 5'-triphosphate:DNA deoxynucleotidyltransferase (DNA-directed) (MNXR14583_i), EC 2.7.7.7
   diphosphate(3-) + DNA <-> dGTP(3-) + DNA  (intracellular)
   Genes: BPSL0074 or BPSL0966 or BPSL1117 or BPSL1341 or BPSL1437 or BPSL1498 or BPSL2556 or BPSL2936 or BPSS1770

49. dGTP:pyruvate 2-O-phosphotransferase (MNXR59293_i), EC 2.7.1.40
   pyruvate + dGTP(3-) <-> H(+) + dGDP + phosphoenolpyruvate  (intracellular)
   Genes: BPSL0797 or BPSS0128 or BPSL1510

50. AMP:diphosphate phospho-D-ribosyltransferase (MNXR54984_i), EC 2.4.2.7, 2.4.2.8
   adenine + 5-phosphoribosyl diphosphate <-> diphosphate(3-) + AMP  (intracellular)
   Genes: BPSL0540 or MetaCyc_GJNI_549_MONOMER

51. Xanthosine-5'-phosphate:ammonia ligase (AMP-forming) (MNXR2788_i), EC 6.3.4.1, 6.3.5.2
   2 H(+) + diphosphate(3-) + GMP(3-) + AMP <-> NH4(+) + 5'-xanthylate(2-) + ATP  (intracellular)
   Genes: BPSL2127 or BPSL3430 or MetaCyc_GJNI_2174_MONOMER

52. Guanine aminohydrolase (MNXR2844_i), EC 3.5.4.3
   H(+) + H2O + guanine <-> NH4(+) + 9H-xanthine  (intracellular)
   Genes: BPSL2541 or MetaCyc_GJNI_2607_MONOMER

53. allantoate amidinohydrolase (decarboxylating) (MNXR56553_i), EC 3.5.3.9
   2 H(+) + H2O + allantoate <-> CO(2) + NH4(+) + (S)-2-ureidoglycine  (intracellular)
   Genes: MetaCyc_GJNI_4813_MONOMER or MetaCyc_GJNI_1095_MONOMER or MetaCyc_GJNI_1718_MONOMER

54. XMP:pyrophosphate phosphoribosyltransferase (MNXR56050_i), EC 2.4.2.22, 2.4.2.8
   9H-xanthine + 5-phosphoribosyl diphosphate <-> diphosphate(3-) + 5'-xanthylate(2-)  (intracellular)
   Genes: BPSL2996

55. IMP:diphosphate phospho-D-ribosyltransferase (MNXR55640_i), EC 2.4.2.8
   hypoxanthine + 5-phosphoribosyl diphosphate <-> diphosphate(3-) + IMP(2-)  (intracellular)
   Genes: BPSL2996 or MetaCyc_GJNI_3074_MONOMER

56. IMP:NAD+ oxidoreductase (MNXR3100_i), EC 1.1.1.205
   H(+) + NADH(2-) + 5'-xanthylate(2-) <-> IMP(2-) + H2O + NAD(+)  (intracellular)
   Genes: BPSL2129 or BPSS0882 or MetaCyc_GJNI_2176_MONOMER

57. Inosine 5'-triphosphate pyrophosphohydrolase (MNXR3904_i), EC 3.6.1.-, 3.6.1.19, 3.6.1.8
   H2O + ITP(3-) <-> H(+) + diphosphate(3-) + IMP(2-)  (intracellular)
   Genes: BPSL2566

58. IMP 1,2-hydrolase (decyclizing) (MNXR3099_i), EC 2.1.2.3, 3.5.4.10
   IMP(2-) + H2O <-> 5-formamido-1-(5-phospho-D-ribosyl)imidazole-4-carboxamide(2-)  (intracellular)
   Genes: BPSL2896 or MetaCyc_GJNI_2972_MONOMER

59. 10-Formyltetrahydrofolate:5'-phosphoribosyl-5-amino-4-imidazolecarboxamide formyltransferase (MNXR588_i), EC 2.1.2.3
   10-formyltetrahydrofolate(2-) + 5-amino-1-(5-phospho-D-ribosyl)imidazole-4-carboxamide(2-) <-> 5-formamido-1-(5-phospho-D-ribosyl)imidazole-4-carboxamide(2-) + (6S)-5,6,7,8-tetrahydrofolate  (intracellular)
   Genes: BPSL2896 or BPSL0908 or BPSL1111 or MetaCyc_GJNI_2972_MONOMER

60. 5-formaminoimidazole-4-carboxamide-1-beta-D-ribofuranosyl 5'-monophosphate synthetase (MNXR589_i), EC 6.3.4.-
   ATP + 5-amino-1-(5-phospho-D-ribosyl)imidazole-4-carboxamide(2-) + formate <-> 5-formamido-1-(5-phospho-D-ribosyl)imidazole-4-carboxamide(2-) + ADP + phosphate  (intracellular)
   Genes: BPSL2896

61. 10-Formyltetrahydrofolate:5'-phosphoribosylglycinamide formyltransferase (MNXR2551_i), EC 2.1.2.2
   H(+) + N(2)-formyl-N(1)-(5-phospho-D-ribosyl)glycinamide(2-) + (6S)-5,6,7,8-tetrahydrofolate <-> 10-formyltetrahydrofolate(2-) + N(1)-(5-phospho-D-ribosyl)glycinamide(1-)  (intracellular)
   Genes: BPSL0908 or BPSL1111 or BPSL2896 or MetaCyc_GJNI_924_MONOMER

62. 5-Phospho-D-ribosylamine:glycine ligase (ADP-forming) (MNXR4421_i), EC 6.3.4.13
   H(+) + N(1)-(5-phospho-D-ribosyl)glycinamide(1-) + ADP + phosphate <-> glycine + ATP + 5-phosphonato-D-ribosylaminium(1-)  (intracellular)
   Genes: BPSL1164 or MetaCyc_GJNI_1183_MONOMER

63. 5'-Inosinate phosphoribohydrolase (MNXR56494_i), EC 3.2.2.12
   hypoxanthine + D-ribose 5-phosphate <-> IMP(2-) + H2O  (intracellular)
   Genes: BPSL2996

64. GMP:diphosphate 5-phospho-alpha-D-ribosyltransferase (MNXR55611_i), EC 2.4.2.22, 2.4.2.7, 2.4.2.8
   guanine + 5-phosphoribosyl diphosphate <-> diphosphate(3-) + GMP(3-)  (intracellular)
   Genes: BPSL2996 or BPSL0540 or MetaCyc_GJNI_3074_MONOMER

65. Guanosine 5'-monophosphate phosphohydrolase (MNXR3882_i), EC 3.1.3.1, 3.1.3.2, 3.1.3.25, 3.1.3.31, 3.1.3.5, 3.1.3.6, 3.6.1.11
   guanosine + phosphate <-> GMP(3-) + H2O  (intracellular)
   Genes: BPSL1502

66. GTP diphosphohydrolase (diphosphate-forming) (MNXR3897_i), EC 3.5.4.25, 3.6.1.19, 3.6.1.55, 3.6.1.8, 3.6.1.9
   H2O + GTP <-> H(+) + diphosphate(3-) + GMP(3-)  (intracellular)
   Genes: BPSL2566

67. ATP:sulfate adenylyltransferase (MNXR4764_i), EC 2.7.7.4
   H(+) + ATP + sulfate <-> diphosphate(3-) + adenosine 5'-phosphosulfate  (intracellular)
   Genes: BPSL0959 or BPSL0960 or BPSL2217 or MetaCyc_GJNI_979_MONOMER or MetaCyc_GJNI_978_MONOMER or MetaCyc_GJNI_2268_MONOMER

68. ATP:adenylylsulfate 3'-phosphotransferase (MNXR513_i), EC 2.7.1.25
   H(+) + 3'-phosphoadenosine-5'-phosphosulfate + ADP <-> adenosine 5'-phosphosulfate + ATP  (intracellular)
   Genes: BPSL1668 or BPSL2233 or BPSS1926 or MetaCyc_GJNI_1703_MONOMER or MetaCyc_GJNI_2284_MONOMER

69. XTP pyrophosphohydrolase (MNXR3896_i), EC 3.6.1.-, 3.6.1.19
   H(+) + diphosphate(3-) + 5'-xanthylate(2-) <-> XTP(3-) + H2O  (intracellular)
   Genes: BPSL2566

70. 2'-Deoxyinosine-5'-triphosphate pyrophosphohydrolase (MNXR55792_i), EC 3.6.1.-, 3.6.1.19
   dITP + H2O <-> H(+) + diphosphate(3-) + dIMP  (intracellular)
   Genes: BPSL2566

71. 1-(5'-Phosphoribosyl)-5-amino-4-imidazolecarboxamide:pyrophosphate phosphoribosyltransferase (MNXR54985_i), EC 2.4.2.7
   5-phosphoribosyl diphosphate + 5-amino-4-imidazolecarboxyamide <-> diphosphate(3-) + 5-amino-1-(5-phospho-D-ribosyl)imidazole-4-carboxamide(2-)  (intracellular)
   Genes: BPSL0540

72. 1-(5'-Phosphoribosyl)-5-amino-4-(N-succinocarboxamide)-imidazole AMP-lyase (MNXR515_i), EC 4.3.2.2
   (2S)-2-[5-amino-1-(5-O-phosphonato-beta-D-ribosyl)imidazole-4-carboxamido]succinate <-> 5-amino-1-(5-phospho-D-ribosyl)imidazole-4-carboxamide(2-) + fumarate(2-)  (intracellular)
   Genes: BPSL2928 or MetaCyc_GJNI_3005_MONOMER

73. ATP diphosphate-lyase (cyclizing; 3',5'-cyclic-AMP-forming) (MNXR485_i), EC 4.6.1.1
   ATP <-> diphosphate(3-) + 3',5'-cyclic AMP(1-)  (intracellular)
   Genes: MetaCyc_GJNI_3521_MONOMER

74. hypoxanthine:NAD+ oxidoreductase (MNXR3054_i), EC 1.1.1.204, 1.17.1.4
   H2O + hypoxanthine + NAD(+) <-> H(+) + NADH(2-) + 9H-xanthine  (intracellular)
   Genes: BPSL2727 or BPSL2728

75. xanthine:NAD+ oxidoreductase (MNXR5348_i), EC 1.1.1.204, 1.17.1.4
   H(+) + NADH(2-) + 7,9-dihydro-1H-purine-2,6,8(3H)-trione <-> 9H-xanthine + H2O + NAD(+)  (intracellular)
   Genes: BPSL2727 or BPSL2728

76. Hypoxanthine:oxygen oxidoreductase (MNXR5351_i), EC 1.17.1.4, 1.17.3.2, 1.2.3.11
   H2O + hypoxanthine + dioxygen <-> 9H-xanthine + hydrogen peroxide  (intracellular)
   Genes: BPSL2727 or BPSL2728

77. Xanthine:oxygen oxidoreductase (MNXR5352_i), EC 1.17.3.2
   hydrogen peroxide + 7,9-dihydro-1H-purine-2,6,8(3H)-trione <-> 9H-xanthine + H2O + dioxygen  (intracellular)
   Genes: BPSL2727 or BPSL2728

78. Xanthosine 5'-phosphate phosphohydrolase (MNXR3872_i), EC 3.1.3.5
   H2O + 5'-xanthylate(2-) <-> xanthosine + phosphate  (intracellular)
   Genes: BPSL1502

79. ATP:GDP phosphotransferase (MNXR55757_i), EC 2.7.4.6, 2.7.4.8
   H(+) + GTP + ADP <-> ATP + GDP(2-)  (intracellular)
   Genes: BPSL1510 or BPSL0797 or BPSS0128 or MetaCyc_GJNI_1548_MONOMER

80. GTP phosphohydrolase (MNXR55786_i), EC 3.6.1.15, 3.6.1.3, 3.6.1.5, 3.6.5.-, 3.6.5.1, 3.6.5.2, 3.6.5.3, 3.6.5.4, 3.6.5.5, 3.6.5.6, 3.6.5.n1
   H(+) + H2O + GTP <-> H(+) + GDP(2-) + phosphate  (intracellular)
   Genes: MetaCyc_GJNI_3301_MONOMER or MetaCyc_GJNI_3315_MONOMER or MetaCyc_GJNI_3081_MONOMER or MetaCyc_GJNI_2060_MONOMER or MetaCyc_GJNI_3431_MONOMER

81. (S)(+)-Allantoin racemase (MNXR55026_i), EC 5.1.99.3
   Allantoin <-> Allantoin  (intracellular)
   Genes: BPSL2119

82. ATP:D-ribose-5-phosphate diphosphotransferase (MNXR55861_i), EC 2.7.6.1
   H(+) + AMP + 5-phosphoribosyl diphosphate <-> ATP + D-ribose 5-phosphate  (intracellular)
   Genes: BPSL0521 or MetaCyc_GJNI_530_MONOMER

83. D-Ribose 1,5-phosphomutase (MNXR55844_i), EC 5.4.2.2, 5.4.2.7
   alpha-D-ribose 1-phosphate(2-) <-> D-ribose 5-phosphate  (intracellular)
   Genes: BPSL2666

84. AMP phosphoribohydrolase (MNXR55044_i), EC 3.2.2.4
   adenine + D-ribose 5-phosphate <-> AMP + H2O  (intracellular)
   Genes: BPSS1777 or MetaCyc_GJNI_5351_MONOMER

85. ADP-ribose ribophosphohydrolase (MNXR54983_i), EC 3.6.1.-, 3.6.1.13, 3.6.1.21, 3.6.1.53
   H2O + ADP-D-ribose <-> 2 H(+) + AMP + D-ribose 5-phosphate  (intracellular)
   Genes: BPSL1226

86. 1-(5-Phosphoribosyl)-5-amino-4-carboxyimidazole:L-aspartate ligase (ADP-forming) (MNXR4425_i), EC 6.3.2.6
   H(+) + (2S)-2-[5-amino-1-(5-O-phosphonato-beta-D-ribosyl)imidazole-4-carboxamido]succinate + ADP + phosphate <-> ATP + L-aspartate(1-) + 5-amino-1-(5-phosphonato-D-ribosyl)imidazole-4-carboxylate  (intracellular)
   Genes: BPSL0799 or MetaCyc_GJNI_813_MONOMER

87. 5-carboxyamino-1-(5-phospho-D-ribosyl)imidazole carboxymutase (MNXR591_i), EC 5.4.99.18
   5-amino-1-(5-phosphonato-D-ribosyl)imidazole-4-carboxylate <-> 5-carboxylatoamino-1-(5-O-phosphonato-D-ribosyl)imidazole(3-)  (intracellular)
   Genes: BPSL0800 or MetaCyc_GJNI_814_MONOMER

88. ATP:ADP phosphatransferase (MNXR883_i), EC 2.4.2.12, 2.7.4.6, 3.6.4.10
   ATP + ADP <-> ATP + ADP  (intracellular)
   Genes: BPSL1510 or BPSL0797 or BPSS0128

89. ATP:AMP phosphotransferase (MNXR479_i), EC 2.7.4.3
   AMP + ATP <-> 2 ADP  (intracellular)
   Genes: BPSL0875 or MetaCyc_GJNI_889_MONOMER

90. ATP:adenosine 5'-phosphotransferase (MNXR486_i), EC 2.7.1.20, 2.7.1.74
   H(+) + AMP + ADP <-> adenosine + ATP  (intracellular)
   Genes: BPSL2988 or BPSL1502

91. Adenosine 5'-monophosphate phosphohydrolase (MNXR3880_i), EC 3.1.3.1, 3.1.3.2, 3.1.3.31, 3.1.3.5, 3.1.3.6, 3.6.1.11, 3.6.1.5, 3.6.1.9
   adenosine + phosphate <-> AMP + H2O  (intracellular)
   Genes: BPSL1502 or BPSL2988

92. Adenosine:phosphate alpha-D-ribosyltransferase (MNXR4522_i), EC 2.4.2.1, 2.4.2.28
   adenosine + phosphate <-> adenine + alpha-D-ribose 1-phosphate(2-)  (intracellular)

93. guanosine:phosphate alpha-D-ribosyltransferase (MNXR4524_i), EC 2.4.2.1, 2.4.2.15
   guanine + alpha-D-ribose 1-phosphate(2-) <-> guanosine + phosphate  (intracellular)

94. ATP:IDP phosphotransferase (MNXR55766_i), EC 2.7.4.6
   H(+) + ATP + IDP <-> ITP(3-) + ADP  (intracellular)
   Genes: BPSL1510

95. 5-hydroxyisourate amidohydrolase (MNXR8375_i), EC 3.5.2.17
   H(+) + 5-hydroxy-2-oxo-4-ureido-2,5-dihydro-1H-imidazole-5-carboxylate <-> 5-hydroxyisouric acid + H2O  (intracellular)
   Genes: BPSL2113 or MetaCyc_GJNI_2160_MONOMER

96. guanosine 3'-diphosphate 5'-triphosphate 5'-phosphohydrolase (MNXR55609_i), EC 3.6.1.11, 3.6.1.40
   2 H(+) + guanosine 3',5'-bis(diphosphate) + phosphate <-> H(+) + guanosine 3'-diphosphate 5'-triphosphate + H2O  (intracellular)
   Genes: BPSL1367 or MetaCyc_GJNI_1397_MONOMER

97. ATP:GTP 3'-diphosphotransferase (MNXR55610_i), EC 2.7.6.5
   H(+) + AMP + guanosine 3'-diphosphate 5'-triphosphate <-> ATP + GTP  (intracellular)
   Genes: BPSL1946 or MetaCyc_GJNI_1988_MONOMER

98. P1,P4-bis(5'-adenosyl)-tetraphosphate nucleotidebisphosphohydrolase (MNXR734_i), EC 3.6.1.41
   2 H(+) + 2 ADP <-> P(1),P(4)-bis(5'-adenosyl) tetraphosphate(4-) + H2O  (intracellular)
   Genes: BPSL2687 or MetaCyc_GJNI_2760_MONOMER

99. 2',3'-Cyclic GMP 3'-nucleotidohydrolase (MNXR37_i), EC 3.1.4.16
   H2O + 2',3'-cyclic GMP <-> H(+) + 3'-GMP  (intracellular)
   Genes: BPSL0400

100. 2',3'-Cyclic AMP 3'-nucleotidohydrolase (MNXR36_i), EC 3.1.4.16
   H2O + 2',3'-cyclic AMP <-> H(+) + 3'-AMP  (intracellular)
   Genes: BPSL0400

101. ATP:dIDP phosphotransferase (MNXR55758_i), EC 2.7.4.6
   dIDP + ATP <-> dITP + ADP  (intracellular)
   Genes: BPSL1510

102. Carbamoyl-phosphate:oxamate carbamoyltransferase (MNXR4001_i), EC 2.1.3.5
   oxalurate + phosphate <-> carbamoyl phosphate(2-) + oxamate  (intracellular)

103. ATP phosphohydrolase (MNXR892_i), EC 3.6.3.6
   H2O + ATP <-> H(+) + ADP + phosphate  (intracellular)
   Genes: MetaCyc_GJNI_4072_MONOMER or MetaCyc_GJNI_252_MONOMER or MetaCyc_GJNI_1628_MONOMER